One subsystem of Phycisphaera-mikurensis (paromita98/RECONSTRUCTION-OF-GENOME-SCALE-METABOLIC-MODEL), a genome-scale metabolic model of Phycisphaera mikurensis: 21 reactions and 6 genes.

1. 2-phospho-D-glycerate hydro-lyase (phosphoenolpyruvate-forming), EC 4.2.1.11
   2-Phospho-D-glycerate <=> H2O + Phosphoenolpyruvate  (cytosol)
   Genes: NC_017080_1_2727049_2725772
   KEGG R00658; MetaNetX MNXR97932

2. ATP:pyruvate 2-O-phosphotransferase, EC 2.7.1.40
   H+ + ADP + Phosphoenolpyruvate => Pyruvate + ATP  (cytosol)
   Genes: NC_017080_1_3046863_3045391
   KEGG R00200; MetaNetX MNXR103371

3. ATP:pyruvate,water phosphotransferase, EC 2.7.9.2
   Pyruvate + H2O + ATP => 3 H+ + Phosphate + AMP + Phosphoenolpyruvate  (cytosol)
   KEGG R00199; MetaNetX MNXR103140

4. GTP:pyruvate 2-O-phosphotransferase, EC 2.7.1.40
   H+ + Phosphoenolpyruvate + GDP => Pyruvate + GTP  (cytosol)
   Genes: NC_017080_1_3046863_3045391
   KEGG R00430; MetaNetX MNXR100460

5. CTP:pyruvate 2-O-phosphotransferase, EC 2.7.1.40
   H+ + Phosphoenolpyruvate + CDP => Pyruvate + CTP  (cytosol)
   Genes: NC_017080_1_3046863_3045391
   KEGG R00572; MetaNetX MNXR103373

6. UTP:pyruvate 2-O-phosphotransferase, EC 2.7.1.40
   H+ + UDP + Phosphoenolpyruvate => Pyruvate + UTP  (cytosol)
   Genes: NC_017080_1_3046863_3045391
   KEGG R00659; MetaNetX MNXR103372

7. ITP:pyruvate 2-O-phosphotransferase, EC 2.7.1.40
   H+ + Phosphoenolpyruvate + IDP => Pyruvate + ITP  (cytosol)
   Genes: NC_017080_1_3046863_3045391
   KEGG R00724; MetaNetX MNXR103374

8. dATP:pyruvate 2-O-phosphotransferase, EC 2.7.1.40
   H+ + Phosphoenolpyruvate + dADP => Pyruvate + dATP  (cytosol)
   Genes: NC_017080_1_3046863_3045391
   KEGG R01138; MetaNetX MNXR97145

9. dGTP:pyruvate 2-O-phosphotransferase, EC 2.7.1.40
   H+ + Phosphoenolpyruvate + dGDP => Pyruvate + dGTP  (cytosol)
   Genes: NC_017080_1_3046863_3045391
   KEGG R01858; MetaNetX MNXR95613

10. NTP:pyruvate O2-phosphotransferase, EC 2.7.1.40
   H+ + Phosphoenolpyruvate + NDP => Pyruvate + NTP  (cytosol)
   Genes: NC_017080_1_3046863_3045391
   KEGG R02320; MetaNetX MNXR107441

11. D-glucose-6-phosphate aldose-ketose-isomerase, EC 5.3.1.9
   D-glucose-6-phosphate <=> D-fructose-6-phosphate  (cytosol)
   Genes: NC_017080_1_3277846_3279411
   KEGG R00771; MetaNetX MNXR106678

12. beta-D-Glucose 6-phosphate ketol-isomerase, EC 5.3.1.9
   beta-D-Glucose 6-phosphate <=> D-fructose-6-phosphate  (cytosol)
   Genes: NC_017080_1_3277846_3279411

13. D-fructose-1,6-bisphosphate D-glyceraldehyde-3-phosphate-lyase (glycerone-phosphate-forming), EC 4.1.2.13, 4.1.2.7
   D-fructose-1,6-bisphosphate <=> Glycerone-phosphate + Glyceraldehyde3-phosphate  (cytosol)
   Genes: NC_017080_1_3485669_3484695
   KEGG R01068; MetaNetX MNXR99459

14. D-glyceraldehyde-3-phosphate aldose-ketose-isomerase, EC 5.3.1.1
   Glyceraldehyde3-phosphate <=> Glycerone-phosphate  (cytosol)
   Genes: NC_017080_1_574546_573803
   KEGG R01015; MetaNetX MNXR104918

15. Sedoheptulose 1,7-bisphosphate D-glyceraldehyde-3-phosphate-lyase, EC 4.1.2.13, 4.1.2.7
   Sedoheptulose 1,7-bisphosphate <=> Glycerone-phosphate + D-Erythrose4-phosphate  (cytosol)
   Genes: NC_017080_1_3485669_3484695
   KEGG R01829; MetaNetX MNXR99461

16. D-Fructose 1-phosphate D-glyceraldehyde-3-phosphate-lyase, EC 4.1.2.13, 4.1.2.7
   D-fructose-1-phosphate <=> Glycerone-phosphate + D-Glyceraldehyde  (cytosol)
   Genes: NC_017080_1_3485669_3484695
   KEGG R02568; MetaNetX MNXR99460

17. beta-D-fructose-1,6-bisphosphate D-glyceraldehyde-3-phosphate-lyase (glycerone-phosphate-forming), EC 4.1.2.13, 4.1.2.7
   1,6-di-O-phosphonato-beta-D-fructofuranose <=> Glycerone-phosphate + Glyceraldehyde3-phosphate  (cytosol)
   Genes: NC_017080_1_3485669_3484695

18. 2-Phospho-D-glycerate 2,3-phosphomutase, EC 5.4.2.12
   2-Phospho-D-glycerate <=> 3-Phosphoglycerate  (cytosol)
   Genes: NC_017080_1_1765410_1767032
   KEGG R01518; MetaNetX MNXR102547

19. alpha-D-Glucose 6-phosphate ketol-isomerase, EC 5.3.1.9
   D-glucose-6-phosphate <=> beta-D-Glucose 6-phosphate  (cytosol)
   Genes: NC_017080_1_3277846_3279411

20. 3-Phospho-D-erythronate hydro-lyase, EC 4.2.1.11
   3-Phospho-D-erythronate <=> H2O + Phosphoenol-4-deoxy-3-tetrulosonate  (cytosol)
   Genes: NC_017080_1_2727049_2725772
   KEGG R04206; MetaNetX MNXR108733

21. alpha-D-Glucose 6-phosphate ketol-isomerase, EC 5.3.1.9
   6-O-phosphonato-alpha-D-glucopyranose <=> 6-O-phosphonato-beta-D-fructofuranose  (cytosol)
   Genes: NC_017080_1_3277846_3279411

Subsystem: glycolysis V (Pyrococcus)